Reactions with no subsystem in an organism or community that the file does not name (part 16 of 119)
Subsystem of pcSecKmarx_NG (edkerk/pcSecYeastSpecies), a genome-scale metabolic model of an organism or community that the file does not name. It holds 17609 reactions and 738 genes.

2771. 3-Oxo-5alpha-steroid:(acceptor) delta4-oxidoreductase (r_0334)
   H+[endoplasmic reticulum] + NADPH[endoplasmic reticulum] + androstenedione[endoplasmic reticulum] → NADP(+)[endoplasmic reticulum] + 5alpha-androstane-3,17-dione[endoplasmic reticulum]
   Genes: KLMA_70185

2772. 3alpha,7alpha-dihydroxy-5beta-cholestanate:CoA ligase (AMP-forming) (r_0330)
   ATP + coenzyme A + 3alpha,7alpha-dihydroxy-5beta-cholestanate → AMP + diphosphate + (25R)-3alpha,7alpha-dihydroxy-5beta-cholestanoyl-CoA  (cytoplasm)
   Genes: KLMA_50235

2773. Phospholipid:1,2-diacyl-sn-glycerol O-acyltransferase (r_0338)
   1,2-diacyl-sn-glycerol + phospholipid → lysophospholipid + triglyceride  (mitochondrion)
   Genes: KLMA_60455

2774. Phospholipid:1,2-diacyl-sn-glycerol O-acyltransferase (r_0339)
   1,2-diacyl-sn-glycerol[endoplasmic reticulum] + phospholipid[endoplasmic reticulum] → lysophospholipid[endoplasmic reticulum] + triglyceride[endoplasmic reticulum]
   Genes: KLMA_60455

2775. CTP:phosphatidate cytidyltransferase (r_0367)
   H+ + CTP + phosphatidate → CDP-diacylglycerol + diphosphate  (mitochondrion)
   Genes: KLMA_60275

2776. CDP-diacylglycerol:sn-glycerol-3-phosphate 3-phosphatidyltransferase (r_0368)
   CDP-diacylglycerol + glycerol 3-phosphate → H+ + CMP + phosphatidylglycerophosphate  (mitochondrion)
   Genes: KLMA_10439

2777. Phosphatidylglycerophosphate phosphohydrolase (r_0370)
   H2O + phosphatidylglycerophosphate → phosphate + phosphatidylglycerol  (mitochondrion)
   Genes: KLMA_60091

2778. 2 phosphatidylglycerol[m]<=>cardiolipin[m]+glycerol[m] (r_0383_fwd)
   2 phosphatidylglycerol → cardiolipin + glycerol  (mitochondrion)
   Genes: KLMA_60515

2779. 2 phosphatidylglycerol[m]<=>cardiolipin[m]+glycerol[m] (r_0383_rvs)
   cardiolipin + glycerol → 2 phosphatidylglycerol  (mitochondrion)
   Genes: KLMA_60515

2780. cardiolipin acylhydrolase (r_0386_fwd)
   H2O + cardiolipin → fatty acid + monolysocardiolipin  (mitochondrion)
   Genes: KLMA_30089

2781. cardiolipin acylhydrolase (r_0386_rvs)
   fatty acid + monolysocardiolipin → H2O + cardiolipin  (mitochondrion)
   Genes: KLMA_30089

2782. L-2-Lysophosphatidylethanolamine aldehydohydrolase (r_0380_1)
   H2O + 2-acyl-sn-glycero-3-phosphoethanolamine → fatty acid + sn-glycero-3-phosphoethanolamine  (cytoplasm)
   Genes: KLMA_50177

2783. L-2-Lysophosphatidylethanolamine aldehydohydrolase (r_0380_2)
   H2O + 2-acyl-sn-glycero-3-phosphoethanolamine → fatty acid + sn-glycero-3-phosphoethanolamine  (cytoplasm)
   Genes: KLMA_10260

2784. L-2-Lysophosphatidylethanolamine aldehydohydrolase (r_0380_3)
   H2O + 2-acyl-sn-glycero-3-phosphoethanolamine → fatty acid + sn-glycero-3-phosphoethanolamine  (cytoplasm)
   Genes: KLMA_30152

2785. beta-D-Galactosyl-1,4-beta-D-glucosylceramide galactohydrolase (r_0399)
   H2O + beta-D-galactosyl-(1->4)-beta-D-glucosyl-(1<->1)-ceramide → D-galactose + beta-D-glucosyl-(1<->1)-ceramide  (cytoplasm)
   Genes: KLMA_30009

2786. Sulfatide sulfohydrolase; (r_0400_1)
   H2O + sulfatide → H+ + sulphate + galactosylceramide  (cytoplasm)
   Genes: KLMA_60006

2787. Sulfatide sulfohydrolase; (r_0400_2)
   H2O + sulfatide → H+ + sulphate + galactosylceramide  (cytoplasm)
   Genes: KLMA_80180

2788. 3-sn-phosphatidate phosphohydrolase (r_0406_1)
   H2O + ceramide 1-phosphate → phosphate + N-acylsphingosine  (cytoplasm)
   Genes: KLMA_30412

2789. N-Acylsphingosine amidohydrolase (r_0394)
   H2O + N-acylsphingosine → fatty acid + sphingosine  (cytoplasm)
   Genes: KLMA_10782

2790. ATP:sphingosine 1-phosphotransferase; (r_0396)
   ATP + sphingosine → H+ + ADP + sphingosine 1-phosphate  (cytoplasm)
   Genes: KLMA_40194

2791. sphingosine-1-phosphate palmitaldehyde-lyase (phosphoethanolamine-forming) (r_0401)
   H+ + sphingosine 1-phosphate → O-phosphoethanolamine + hexadecenal  (cytoplasm)
   Genes: KLMA_30426

2792. 3-sn-phosphatidate phosphohydrolase (r_0405_1)
   H2O + sphingosine 1-phosphate → phosphate + sphingosine  (cytoplasm)
   Genes: KLMA_30412

2793. 3-sn-phosphatidate phosphohydrolase (r_0405_2)
   H2O + sphingosine 1-phosphate → phosphate + sphingosine  (cytoplasm)
   Genes: KLMA_10078

2794. 3-sn-phosphatidate phosphohydrolase (r_0405_3)
   H2O + sphingosine 1-phosphate → phosphate + sphingosine  (cytoplasm)
   Genes: KLMA_20679

2795. 3-sn-phosphatidate phosphohydrolase (r_0406_2)
   H2O + ceramide 1-phosphate → phosphate + N-acylsphingosine  (cytoplasm)
   Genes: KLMA_10078

2796. 3-sn-phosphatidate phosphohydrolase (r_0406_3)
   H2O + ceramide 1-phosphate → phosphate + N-acylsphingosine  (cytoplasm)
   Genes: KLMA_20679

2797. H+[c]+NADPH[c]+trans-octadec-2-enoyl-CoA[c]=>NADP(+)[c]+stearoyl-CoA[c] (r_0422)
   H+ + NADPH + trans-octadec-2-enoyl-CoA → NADP(+) + stearoyl-CoA  (cytoplasm)
   Genes: KLMA_10196

2798. ATP phosphohydrolase (r_0440_1)
   ATP + H2O → H+ + ADP + phosphate  (cytoplasm)
   Genes: KLMA_30300

2799. ATP phosphohydrolase (r_0440_2)
   ATP + H2O → H+ + ADP + phosphate  (cytoplasm)
   Genes: KLMA_20408

2800. ATP phosphohydrolase (r_0440_3)
   ATP + H2O → H+ + ADP + phosphate  (cytoplasm)
   Genes: KLMA_60284

2801. ATP phosphohydrolase (r_0440_4)
   ATP + H2O → H+ + ADP + phosphate  (cytoplasm)
   Genes: KLMA_10772

2802. ATP phosphohydrolase (r_0440_5)
   ATP + H2O → H+ + ADP + phosphate  (cytoplasm)
   Genes: KLMA_50113

2803. ATP phosphohydrolase (r_0440_6)
   ATP + H2O → H+ + ADP + phosphate  (cytoplasm)
   Genes: KLMA_50295

2804. ATP phosphohydrolase (r_0440_7)
   ATP + H2O → H+ + ADP + phosphate  (cytoplasm)
   Genes: KLMA_50381

2805. ATP phosphohydrolase (r_0441_1)
   H2O + ATP → H+ + ADP + phosphate  (mitochondrion)
   Genes: KLMA_10772

2806. ATP phosphohydrolase (r_0441_2)
   H2O + ATP → H+ + ADP + phosphate  (mitochondrion)
   Genes: KLMA_50113

2807. ATP diphosphate-lyase (cyclizing; 3',5'-cyclic-AMP-forming) (r_0443)
   ATP → diphosphate + 3,5-cyclic AMP  (cytoplasm)
   Genes: KLMA_30227

2808. adenosine 3',5'-phosphate 5'-nucleotidohydrolase (r_0451_1)
   H2O + 3,5-cyclic AMP → H+ + AMP  (cytoplasm)
   Genes: KLMA_60406

2809. adenosine 3',5'-phosphate 5'-nucleotidohydrolase (r_0451_2)
   H2O + 3,5-cyclic AMP → H+ + AMP  (cytoplasm)
   Genes: KLMA_30588

2810. ADP phosphohydrolase (r_0444)
   ADP + H2O → H+ + AMP + phosphate  (cytoplasm)
   Genes: KLMA_50381

2811. ADP:ATP adenylyltransferase (r_0445)
   H+ + ADP + ATP → phosphate + P(1),P(4)-bis(5-adenosyl) tetraphosphate  (cytoplasm)
   Genes: KLMA_10035

2812. ATP:AMP phosphotransferase (r_0446_1)
   ATP + AMP → 2 ADP  (cytoplasm)
   Genes: KLMA_20165

2813. ATP:AMP phosphotransferase (r_0446_2)
   ATP + AMP → 2 ADP  (cytoplasm)
   Genes: KLMA_30292

2814. AMP aminohydrolase (r_0447)
   H+ + AMP + H2O → ammonium + IMP  (cytoplasm)
   Genes: KLMA_70014

2815. Adenosine 5'-monophosphate phosphohydrolase (r_0448_1)
   AMP + H2O → phosphate + adenosine  (cytoplasm)
   Genes: KLMA_30643

2816. Adenosine 5'-monophosphate phosphohydrolase (r_0448_2)
   AMP + H2O → phosphate + adenosine  (cytoplasm)
   Genes: KLMA_30679

2817. AMP:diphosphate phospho-D-ribosyltransferase (r_0450_1)
   AMP + diphosphate → PRPP + adenine  (cytoplasm)
   Genes: KLMA_40587

2818. AMP:diphosphate phospho-D-ribosyltransferase (r_0450_2)
   AMP + diphosphate → PRPP + adenine  (cytoplasm)
   Genes: KLMA_10294

2819. AMP:diphosphate phospho-D-ribosyltransferase (r_0450_3)
   AMP + diphosphate → PRPP + adenine  (cytoplasm)
   Genes: KLMA_40502

2820. GDP phosphohydrolase (r_0452_1)
   H2O + GDP → H+ + phosphate + GMP  (cytoplasm)
   Genes: KLMA_30281

2821. GDP phosphohydrolase (r_0452_2)
   H2O + GDP → H+ + phosphate + GMP  (cytoplasm)
   Genes: KLMA_50381

2822. ATP:GDP phosphotransferase (r_0453_fwd)
   H+ + ATP + GDP → ADP + GTP  (cytoplasm)
   Genes: KLMA_10663

2823. ATP:GDP phosphotransferase (r_0453_rvs)
   ADP + GTP → H+ + ATP + GDP  (cytoplasm)
   Genes: KLMA_10663

2824. GTP phosphohydrolase (r_0455_1)
   H2O + GTP → 2 H+ + phosphate + GDP  (cytoplasm)
   Genes: KLMA_20110

2825. GTP phosphohydrolase (r_0455_2)
   H2O + GTP → 2 H+ + phosphate + GDP  (cytoplasm)
   Genes: KLMA_10794

2826. GTP phosphohydrolase (r_0455_3)
   H2O + GTP → 2 H+ + phosphate + GDP  (cytoplasm)
   Genes: KLMA_30595

2827. GTP phosphohydrolase (r_0455_4)
   H2O + GTP → 2 H+ + phosphate + GDP  (cytoplasm)
   Genes: KLMA_10222

2828. GTP phosphohydrolase (r_0455_5)
   H2O + GTP → 2 H+ + phosphate + GDP  (cytoplasm)
   Genes: KLMA_20808

2829. GTP phosphohydrolase (r_0455_6)
   H2O + GTP → 2 H+ + phosphate + GDP  (cytoplasm)
   Genes: KLMA_80208

2830. GTP phosphohydrolase (r_0455_7)
   H2O + GTP → 2 H+ + phosphate + GDP  (cytoplasm)
   Genes: KLMA_40556

2831. GTP phosphohydrolase (r_0455_8)
   H2O + GTP → 2 H+ + phosphate + GDP  (cytoplasm)
   Genes: KLMA_30071

2832. GTP phosphohydrolase (r_0455_9)
   H2O + GTP → 2 H+ + phosphate + GDP  (cytoplasm)
   Genes: KLMA_50381

2833. GTP diphosphohydrolase (diphosphate-forming); (r_0456_1)
   H2O + GTP → 2 H+ + diphosphate + GMP  (cytoplasm)
   Genes: KLMA_30281

2834. GTP diphosphohydrolase (diphosphate-forming); (r_0456_2)
   H2O + GTP → 2 H+ + diphosphate + GMP  (cytoplasm)
   Genes: KLMA_30042

2835. GTP diphosphohydrolase (diphosphate-forming); (r_0456_3)
   H2O + GTP → 2 H+ + diphosphate + GMP  (cytoplasm)
   Genes: KLMA_50381

2836. GTP diphosphate-lyase (cyclizing; 3',5'-cyclic-GMP-forming) (r_0458)
   GTP → H+ + diphosphate + 3,5-cyclic GMP  (cytoplasm)
   Genes: KLMA_30227

2837. Guanosine 3',5'-cyclic phosphate 5'-nucleotidohydrolase (r_0478_1)
   H2O + 3,5-cyclic GMP → H+ + GMP  (cytoplasm)
   Genes: KLMA_60406

2838. Guanosine 3',5'-cyclic phosphate 5'-nucleotidohydrolase (r_0478_2)
   H2O + 3,5-cyclic GMP → H+ + GMP  (cytoplasm)
   Genes: KLMA_30588

2839. ITP phosphohydrolase (r_0463)
   H2O + ITP → H+ + phosphate + IDP  (cytoplasm)
   Genes: KLMA_50381

2840. Inosine 5'-triphosphate pyrophosphohydrolase (r_0464_1)
   H2O + ITP → H+ + diphosphate + IMP  (cytoplasm)
   Genes: KLMA_30281

2841. Inosine 5'-triphosphate pyrophosphohydrolase (r_0464_2)
   H2O + ITP → H+ + diphosphate + IMP  (cytoplasm)
   Genes: KLMA_30042

2842. Inosine 5'-triphosphate pyrophosphohydrolase (r_0464_3)
   H2O + ITP → H+ + diphosphate + IMP  (cytoplasm)
   Genes: KLMA_50381

2843. Urate:oxygen oxidoreductase (r_0492)
   H2O + oxygen + urate → hydrogen peroxide + 5-hydroxyisourate  (cytoplasm)
   Genes: KLMA_20057

2844. 5-hydroxyisourate amidohydrolase (r_0514_fwd)
   H2O + 5-hydroxyisourate → 5-hydroxy-2-oxo-4-ureido-2,5-dihydro-1H-imidazole-5-carboxylate  (cytoplasm)
   Genes: KLMA_60206

2845. 5-hydroxyisourate amidohydrolase (r_0514_rvs)
   5-hydroxy-2-oxo-4-ureido-2,5-dihydro-1H-imidazole-5-carboxylate → H2O + 5-hydroxyisourate  (cytoplasm)
   Genes: KLMA_60206

2846. XTP pyrophosphohydrolase (r_0501_1)
   H2O + XTP → H+ + diphosphate + xanthosine-5-phosphate  (cytoplasm)
   Genes: KLMA_30281

2847. XTP pyrophosphohydrolase (r_0501_2)
   H2O + XTP → H+ + diphosphate + xanthosine-5-phosphate  (cytoplasm)
   Genes: KLMA_30042

2848. XTP pyrophosphohydrolase (r_0501_3)
   H2O + XTP → H+ + diphosphate + xanthosine-5-phosphate  (cytoplasm)
   Genes: KLMA_50381

2849. guanosine 3'-diphosphate 5'-triphosphate 5'-phosphohydrolase (r_0503)
   H2O + guanosine 3-diphosphate 5-triphosphate → H+ + phosphate + guanosine 3,5-bis(diphosphate)  (cytoplasm)
   Genes: KLMA_40488

2850. 2'-Deoxyinosine-5'-triphosphate pyrophosphohydrolase (r_0504_1)
   H2O + dITP → H+ + diphosphate + 2'-deoxyinosine 5-phosphate  (cytoplasm)
   Genes: KLMA_30281

2851. 2'-Deoxyinosine-5'-triphosphate pyrophosphohydrolase (r_0504_2)
   H2O + dITP → H+ + diphosphate + 2'-deoxyinosine 5-phosphate  (cytoplasm)
   Genes: KLMA_30042

2852. 2'-Deoxyinosine-5'-triphosphate pyrophosphohydrolase (r_0504_3)
   H2O + dITP → H+ + diphosphate + 2'-deoxyinosine 5-phosphate  (cytoplasm)
   Genes: KLMA_50381

2853. 5,6-Dihydrothymine amidohydrolase (r_0516)
   H2O + 5,6-dihydrothymine → 3-ureidoisobutyrate  (cytoplasm)
   Genes: KLMA_60002

2854. 5,6-Dihydrouracil amidohydrolase (r_0517)
   H2O + 5,6-dihydrouracil → 3-ureidopropionate  (cytoplasm)
   Genes: KLMA_60002

2855. UDP phosphohydrolase (r_0518_1)
   H2O + UDP → H+ + phosphate + UMP  (cytoplasm)
   Genes: KLMA_30281

2856. UDP phosphohydrolase (r_0518_2)
   H2O + UDP → H+ + phosphate + UMP  (cytoplasm)
   Genes: KLMA_50381

2857. ATP:UDP phosphotransferase (r_0519_fwd)
   ATP + UDP → ADP + UTP  (cytoplasm)
   Genes: KLMA_10663

2858. ATP:UDP phosphotransferase (r_0520_fwd)
   ATP + UDP → ADP + UTP  (mitochondrion)
   Genes: KLMA_10663

2859. ATP:UDP phosphotransferase (r_0520_rvs)
   ADP + UTP → ATP + UDP  (mitochondrion)
   Genes: KLMA_10663

2860. ATP:UMP phosphotransferase (r_0522)
   ATP + UMP → ADP + UDP  (mitochondrion)
   Genes: KLMA_40365

2861. Cytidine-5'-monophosphate phosphohydrolase (r_0525_1)
   H2O + CMP → phosphate + cytidine  (cytoplasm)
   Genes: KLMA_30643

2862. ATP:cytidine 5'-phosphotransferase (r_0526_1)
   ATP + cytidine → H+ + ADP + CMP  (cytoplasm)
   Genes: KLMA_50229

2863. ATP:cytidine 5'-phosphotransferase (r_0526_2)
   ATP + cytidine → H+ + ADP + CMP  (cytoplasm)
   Genes: KLMA_60464

2864. GTP:cytidine 5'-phosphotransferase (r_0529_1)
   GTP + cytidine → 2 H+ + GDP + CMP  (cytoplasm)
   Genes: KLMA_50229

2865. GTP:cytidine 5'-phosphotransferase (r_0529_2)
   GTP + cytidine → 2 H+ + GDP + CMP  (cytoplasm)
   Genes: KLMA_60464

2866. ITP:cytidine 5'-phosphotransferase (r_0536_1)
   ITP + cytidine → H+ + CMP + IDP  (cytoplasm)
   Genes: KLMA_50229

2867. ITP:cytidine 5'-phosphotransferase (r_0536_2)
   ITP + cytidine → H+ + CMP + IDP  (cytoplasm)
   Genes: KLMA_60464

2868. Cytidine aminohydrolase (r_0556)
   H+ + H2O + cytidine → ammonium + uridine  (cytoplasm)
   Genes: KLMA_50565

2869. Cytidine-5'-monophosphate phosphohydrolase (r_0525_2)
   H2O + CMP → phosphate + cytidine  (cytoplasm)
   Genes: KLMA_30679

2870. Cytosine aminohydrolase (r_0544)
   H+ + H2O + cytosine → ammonium + uracil  (cytoplasm)
   Genes: KLMA_80334

2871. NADPH:oxidized-thioredoxin oxidoreductase (r_0560)
   H+ + NADPH + TRX1 disulphide → NADP(+) + TRX1  (mitochondrion)
   Genes: KLMA_20243 and KLMA_10787

2872. ATP:dTDP phosphotransferase (r_0567)
   H+ + ATP + dTDP → ADP + dTTP  (mitochondrion)
   Genes: KLMA_10663

2873. Succinate-semialdehyde:NAD+ oxidoreductase (r_0600_1)
   H2O + NAD + succinic semialdehyde → 2 H+ + NADH + succinate  (mitochondrion)
   Genes: KLMA_30136

2874. Succinate-semialdehyde:NAD+ oxidoreductase (r_0600_2)
   H2O + NAD + succinic semialdehyde → 2 H+ + NADH + succinate  (mitochondrion)
   Genes: KLMA_60125

2875. dihydrolipoylprotein:NAD+ oxidoreductase (r_0608)
   NAD + dihydrolipoylprotein → H+ + NADH + lipoylprotein  (mitochondrion)
   Genes: KLMA_60420

2876. L-threonine ammonia-lyase (2-oxobutanoate-forming) (r_0619)
   L-threonine → ammonium + 2-oxobutanoate  (mitochondrion)
   Genes: KLMA_50297

2877. (2R,3S)-3-methylmalate:NAD+ oxidoreductase (r_0697)
   carbon dioxide + NADH + 2-oxobutanoate → NAD + D-erythro-3-methylmalate  (mitochondrion)
   Genes: KLMA_20483

2878. L-Cystine L-Cysteine-lyase (deaminating) (r_0661_1)
   H2O + L-cystine → pyruvate + ammonium + thiocysteine  (cytoplasm)
   Genes: KLMA_20354

2879. L-Cystine L-Cysteine-lyase (deaminating) (r_0661_2)
   H2O + L-cystine → pyruvate + ammonium + thiocysteine  (cytoplasm)
   Genes: KLMA_80406

2880. L-Cystine L-Cysteine-lyase (deaminating) (r_0661_3)
   H2O + L-cystine → pyruvate + ammonium + thiocysteine  (cytoplasm)
   Genes: KLMA_30325

2881. Agmatine amidinohydrolase (r_0744_1)
   2 H+ + H2O + agmatine → urea + putrescine  (cytoplasm)
   Genes: KLMA_40359

2882. Agmatine amidinohydrolase (r_0744_2)
   2 H+ + H2O + agmatine → urea + putrescine  (cytoplasm)
   Genes: KLMA_60553

2883. D-Proline:oxygen oxidoreductase (r_0752_1)
   oxygen + D-proline → hydrogen peroxide + 1-pyrroline-2-carboxylate  (cytoplasm)
   Genes: KLMA_10437

2884. D-Proline:oxygen oxidoreductase (r_0752_2)
   oxygen + D-proline → hydrogen peroxide + 1-pyrroline-2-carboxylate  (cytoplasm)
   Genes: KLMA_20774

2885. D-Proline:oxygen oxidoreductase (r_0752_3)
   oxygen + D-proline → hydrogen peroxide + 1-pyrroline-2-carboxylate  (cytoplasm)
   Genes: KLMA_30640

2886. 4-Guanidinobutanamide amidohydrolase (r_0753_1)
   H2O + 4-guanidinobutanamide → ammonium + 4-guanidinobutanoic acid  (cytoplasm)
   Genes: KLMA_50328

2887. 4-Guanidinobutanamide amidohydrolase (r_0753_2)
   H2O + 4-guanidinobutanamide → ammonium + 4-guanidinobutanoic acid  (cytoplasm)
   Genes: KLMA_20827

2888. 4-Guanidinobutanamide amidohydrolase (r_0753_3)
   H2O + 4-guanidinobutanamide → ammonium + 4-guanidinobutanoic acid  (cytoplasm)
   Genes: KLMA_20834

2889. 4-Guanidinobutanamide amidohydrolase (r_0753_4)
   H2O + 4-guanidinobutanamide → ammonium + 4-guanidinobutanoic acid  (cytoplasm)
   Genes: KLMA_80318

2890. 1H-Imidazole-4-ethanamine:oxygen oxidoreductase (deaminating) (copper-containing) (r_0765)
   H+ + H2O + oxygen + histamine → hydrogen peroxide + ammonium + imidazole-4-acetaldehyde  (cytoplasm)
   Genes: KLMA_60327

2891. 2-phenylacetamide amidohydrolase (r_0798_1)
   H2O + 2-phenylacetamide → ammonium + phenylacetic acid  (cytoplasm)
   Genes: KLMA_50328

2892. 2-phenylacetamide amidohydrolase (r_0798_2)
   H2O + 2-phenylacetamide → ammonium + phenylacetic acid  (cytoplasm)
   Genes: KLMA_20827

2893. 2-phenylacetamide amidohydrolase (r_0798_3)
   H2O + 2-phenylacetamide → ammonium + phenylacetic acid  (cytoplasm)
   Genes: KLMA_20834

2894. 2-phenylacetamide amidohydrolase (r_0798_4)
   H2O + 2-phenylacetamide → ammonium + phenylacetic acid  (cytoplasm)
   Genes: KLMA_80318

2895. Indole-3-acetamide amidohydrolase (r_0807_1)
   H2O + (indol-3-yl)acetamide → ammonium + indole-3-acetate  (cytoplasm)
   Genes: KLMA_50328

2896. Indole-3-acetamide amidohydrolase (r_0807_2)
   H2O + (indol-3-yl)acetamide → ammonium + indole-3-acetate  (cytoplasm)
   Genes: KLMA_20827

2897. Indole-3-acetamide amidohydrolase (r_0807_3)
   H2O + (indol-3-yl)acetamide → ammonium + indole-3-acetate  (cytoplasm)
   Genes: KLMA_20834

2898. Indole-3-acetamide amidohydrolase (r_0807_4)
   H2O + (indol-3-yl)acetamide → ammonium + indole-3-acetate  (cytoplasm)
   Genes: KLMA_80318

2899. substrate,reduced-flaboprotein:oxygen oxidoreductase (RH-hydroxylating or -epoxidizing) (r_0812)
   oxygen + melatonin + reduced flavoprotein → H2O + 6-hydroxymelatonin + oxidized flavoprotein  (cytoplasm)
   Genes: KLMA_10298

2900. gamma-Amino-gamma-cyanobutanoate aminohydrolase (r_0854_1)
   H+ + 2 H2O + gamma-amino-gamma-cyanobutanoate → ammonium + DL-glutamate  (cytoplasm)
   Genes: KLMA_60032

2901. gamma-Amino-gamma-cyanobutanoate aminohydrolase (r_0854_2)
   H+ + 2 H2O + gamma-amino-gamma-cyanobutanoate → ammonium + DL-glutamate  (cytoplasm)
   Genes: KLMA_30641

2902. D-Ornithine:oxygen oxidoreductase (deaminating) (r_0855_1)
   H2O + oxygen + D-ornithine → hydrogen peroxide + ammonium + 5-amino-2-oxopentanoic acid  (cytoplasm)
   Genes: KLMA_10437

2903. D-Ornithine:oxygen oxidoreductase (deaminating) (r_0855_2)
   H2O + oxygen + D-ornithine → hydrogen peroxide + ammonium + 5-amino-2-oxopentanoic acid  (cytoplasm)
   Genes: KLMA_20774

2904. D-Ornithine:oxygen oxidoreductase (deaminating) (r_0855_3)
   H2O + oxygen + D-ornithine → hydrogen peroxide + ammonium + 5-amino-2-oxopentanoic acid  (cytoplasm)
   Genes: KLMA_30640

2905. D-Arginine:oxygen oxidoreductase (deaminating) (r_0856_1)
   H+ + H2O + oxygen + D-arginine → hydrogen peroxide + ammonium + 5-guanidino-2-oxopentanoate  (cytoplasm)
   Genes: KLMA_10437

2906. D-Arginine:oxygen oxidoreductase (deaminating) (r_0856_2)
   H+ + H2O + oxygen + D-arginine → hydrogen peroxide + ammonium + 5-guanidino-2-oxopentanoate  (cytoplasm)
   Genes: KLMA_20774

2907. D-Arginine:oxygen oxidoreductase (deaminating) (r_0856_3)
   H+ + H2O + oxygen + D-arginine → hydrogen peroxide + ammonium + 5-guanidino-2-oxopentanoate  (cytoplasm)
   Genes: KLMA_30640

2908. 5-oxo-L-proline amidohydrolase (ATP-hydrolysing) (r_0857_1)
   ATP + 2 H2O + 5-oxoproline → 2 H+ + ADP + phosphate + L-glutamate  (cytoplasm)
   Genes: KLMA_10012

2909. 5-oxo-L-proline amidohydrolase (ATP-hydrolysing) (r_0857_2)
   ATP + 2 H2O + 5-oxoproline → 2 H+ + ADP + phosphate + L-glutamate  (cytoplasm)
   Genes: KLMA_40007

2910. 5-oxo-L-proline amidohydrolase (ATP-hydrolysing) (r_0857_3)
   ATP + 2 H2O + 5-oxoproline → 2 H+ + ADP + phosphate + L-glutamate  (cytoplasm)
   Genes: KLMA_40018

2911. CTP:dolichol O-phosphotransferase (r_0872)
   CTP[endoplasmic reticulum] + dolichol[endoplasmic reticulum] → H+[endoplasmic reticulum] + dolichyl phosphate[endoplasmic reticulum] + CDP[endoplasmic reticulum]
   Genes: KLMA_60419

2912. UDPglucose:dolichyl-phosphate beta-D-glucosyltransferase (r_0869)
   dolichyl phosphate[endoplasmic reticulum] + UDP-D-glucose[endoplasmic reticulum] → dolichyl beta-D-glucosyl phosphate[endoplasmic reticulum] + UDP[endoplasmic reticulum]
   Genes: KLMA_70223

2913. G00141[r]+phosphatidylethanolamine[r]=>diglyceride[r]+G00151[r] (r_0918)
   G00141[endoplasmic reticulum] + phosphatidylethanolamine[endoplasmic reticulum] → diglyceride[endoplasmic reticulum] + G00151[endoplasmic reticulum]
   Genes: KLMA_50071

2914. 6-O-[alpha-D-mannosyl-(1->4)-alpha-D-glucosaminyl]-O-acyl-1-phosphatidyl-1D-myo-inositol[r]+phosphatidylethanolamine[r]=>6-O-{2-O-[(2-aminoethyl)phosphoryl]-alpha-D-mannosyl-(1->4)-alpha-D-glucosaminyl}-O-acyl-1-phosphatidyl-1D-myo-inositol[r]+diglyceride[r] (r_0920)
   phosphatidylethanolamine[endoplasmic reticulum] + 6-O-[alpha-D-mannosyl-(1->4)-alpha-D-glucosaminyl]-O-acyl-1-phosphatidyl-1D-myo-inositol[endoplasmic reticulum] → 6-O-{2-O-[(2-aminoethyl)phosphoryl]-alpha-D-mannosyl-(1->4)-alpha-D-glucosaminyl}-O-acyl-1-phosphatidyl-1D-myo-inositol[endoplasmic reticulum] + diglyceride[endoplasmic reticulum]
   Genes: KLMA_50250

2915. 6-O-{2-O-[(2-aminoethyl)phosphoryl]-alpha-D-mannosyl-(1->4)-alpha-D-glucosaminyl}-O-acyl-1-phosphatidyl-1D-myo-inositol[r]+G10617[r]=>6-O-{alpha-D-mannosyl-(1->6)-2-O-[(2-aminoethyl)phosphoryl]-alpha-D-mannosyl-(1->4)-alpha-D-glucosaminyl}-O-acyl-1-phosphatidyl-1D-myo-inositol[r]+G10622[r] (r_0915)
   G10617[endoplasmic reticulum] + 6-O-{2-O-[(2-aminoethyl)phosphoryl]-alpha-D-mannosyl-(1->4)-alpha-D-glucosaminyl}-O-acyl-1-phosphatidyl-1D-myo-inositol[endoplasmic reticulum] → G10622[endoplasmic reticulum] + 6-O-{alpha-D-mannosyl-(1->6)-2-O-[(2-aminoethyl)phosphoryl]-alpha-D-mannosyl-(1->4)-alpha-D-glucosaminyl}-O-acyl-1-phosphatidyl-1D-myo-inositol[endoplasmic reticulum]
   Genes: KLMA_60113

2916. 6-O-{alpha-D-mannosyl-(1->6)-2-O-[(2-aminoethyl)phosphoryl]-alpha-D-mannosyl-(1->4)-alpha-D-glucosaminyl}-O-acyl-1-phosphatidyl-1D-myo-inositol[r]+G10617[r]=>6-O-{alpha-D-mannosyl-(1->2)-alpha-D-mannosyl-(1->6)-2-O-[(2-aminoethyl)phosphoryl]-alpha-D-mannosyl-(1->4)-alpha-D-glucosaminyl}-O-acyl-1-phosphatidyl-1D-myo-inositol[r]+G10622[r] (r_0911)
   G10617[endoplasmic reticulum] + 6-O-{alpha-D-mannosyl-(1->6)-2-O-[(2-aminoethyl)phosphoryl]-alpha-D-mannosyl-(1->4)-alpha-D-glucosaminyl}-O-acyl-1-phosphatidyl-1D-myo-inositol[endoplasmic reticulum] → G10622[endoplasmic reticulum] + 6-O-{alpha-D-mannosyl-(1->2)-alpha-D-mannosyl-(1->6)-2-O-[(2-aminoethyl)phosphoryl]-alpha-D-mannosyl-(1->4)-alpha-D-glucosaminyl}-O-acyl-1-phosphatidyl-1D-myo-inositol[endoplasmic reticulum]
   Genes: KLMA_60009

2917. 6-O-{alpha-D-mannosyl-(1->2)-alpha-D-mannosyl-(1->6)-2-O-[(2-aminoethyl)phosphoryl]-alpha-D-mannosyl-(1->4)-alpha-D-glucosaminyl}-O-acyl-1-phosphatidyl-1D-myo-inositol[r]+G10617[r]=>G00140[r]+G10622[r] (r_0923)
   G10617[endoplasmic reticulum] + 6-O-{alpha-D-mannosyl-(1->2)-alpha-D-mannosyl-(1->6)-2-O-[(2-aminoethyl)phosphoryl]-alpha-D-mannosyl-(1->4)-alpha-D-glucosaminyl}-O-acyl-1-phosphatidyl-1D-myo-inositol[endoplasmic reticulum] → G10622[endoplasmic reticulum] + G00140[endoplasmic reticulum]
   Genes: KLMA_10289

2918. G00006[r]+G10617[r]<=>G10595[r]+G10622[r] (r_0887_rvs)
   G10595[endoplasmic reticulum] + G10622[endoplasmic reticulum] → G00006[endoplasmic reticulum] + G10617[endoplasmic reticulum]
   Genes: KLMA_80379

2919. G00006[r]+G10617[r]<=>G10595[r]+G10622[r] (r_0887_fwd)
   G00006[endoplasmic reticulum] + G10617[endoplasmic reticulum] → G10595[endoplasmic reticulum] + G10622[endoplasmic reticulum]
   Genes: KLMA_80379

2920. G10595[r]+G10617[r]<=>G10596[r]+G10622[r] (r_0889_fwd)
   G10595[endoplasmic reticulum] + G10617[endoplasmic reticulum] → G10622[endoplasmic reticulum] + G10596[endoplasmic reticulum]
   Genes: KLMA_50609

2921. G10595[r]+G10617[r]<=>G10596[r]+G10622[r] (r_0889_rvs)
   G10622[endoplasmic reticulum] + G10596[endoplasmic reticulum] → G10595[endoplasmic reticulum] + G10617[endoplasmic reticulum]
   Genes: KLMA_50609

2922. G10596[r]+G10617[r]<=>G10597[r]+G10622[r] (r_0891_fwd)
   G10617[endoplasmic reticulum] + G10596[endoplasmic reticulum] → G10622[endoplasmic reticulum] + G10597[endoplasmic reticulum]
   Genes: KLMA_70199

2923. G10596[r]+G10617[r]<=>G10597[r]+G10622[r] (r_0891_rvs)
   G10622[endoplasmic reticulum] + G10597[endoplasmic reticulum] → G10617[endoplasmic reticulum] + G10596[endoplasmic reticulum]
   Genes: KLMA_70199

2924. G10597[r]+G10617[r]<=>G00007[r]+G10622[r] (r_0893_fwd)
   G10617[endoplasmic reticulum] + G10597[endoplasmic reticulum] → G10622[endoplasmic reticulum] + G00007[endoplasmic reticulum]
   Genes: KLMA_50609

2925. G10597[r]+G10617[r]<=>G00007[r]+G10622[r] (r_0893_rvs)
   G10622[endoplasmic reticulum] + G00007[endoplasmic reticulum] → G10617[endoplasmic reticulum] + G10597[endoplasmic reticulum]
   Genes: KLMA_50609

2926. G10598[r]+G10618[r]<=>G10599[r]+G10622[r] (r_0895_rvs)
   G10622[endoplasmic reticulum] + G10599[endoplasmic reticulum] → G10598[endoplasmic reticulum] + G10618[endoplasmic reticulum]
   Genes: KLMA_30269

2927. G10598[r]+G10618[r]<=>G10599[r]+G10622[r] (r_0895_fwd)
   G10598[endoplasmic reticulum] + G10618[endoplasmic reticulum] → G10622[endoplasmic reticulum] + G10599[endoplasmic reticulum]
   Genes: KLMA_30269

2928. G10599[r]+G10618[r]<=>G00008[r]+G10622[r] (r_0897_fwd)
   G10599[endoplasmic reticulum] + G10618[endoplasmic reticulum] → G00008[endoplasmic reticulum] + G10622[endoplasmic reticulum]
   Genes: KLMA_60055

2929. G00008[r]+protein asparagine[r]<=>dolichyl diphosphate[r]+G00009[r] (r_0878_fwd)
   G00008[endoplasmic reticulum] + protein asparagine[endoplasmic reticulum] → dolichyl diphosphate[endoplasmic reticulum] + G00009[endoplasmic reticulum]
   Genes: KLMA_30378

2930. G00008[r]+protein asparagine[r]<=>dolichyl diphosphate[r]+G00009[r] (r_0878_rvs)
   dolichyl diphosphate[endoplasmic reticulum] + G00009[endoplasmic reticulum] → G00008[endoplasmic reticulum] + protein asparagine[endoplasmic reticulum]
   Genes: KLMA_30378

2931. G10599[r]+G10618[r]<=>G00008[r]+G10622[r] (r_0897_rvs)
   G00008[endoplasmic reticulum] + G10622[endoplasmic reticulum] → G10599[endoplasmic reticulum] + G10618[endoplasmic reticulum]
   Genes: KLMA_60055

2932. ATP:thiamine diphosphotransferase (r_0926_1)
   H+ + ATP + thiamine → TDP + AMP  (cytoplasm)
   Genes: KLMA_40487

2933. ATP:thiamine diphosphotransferase (r_0926_2)
   H+ + ATP + thiamine → TDP + AMP  (cytoplasm)
   Genes: KLMA_20566

2934. ATP:4-amino-5-hydroxymethyl-2-methylpyrimidine 5-phosphotransferase (r_0928)
   ATP + 4-amino-5-hydroxymethyl-2-methylpyrimidine → H+ + ADP + 4-amino-2-methyl-5-phosphomethylpyrimidine  (cytoplasm)
   Genes: KLMA_30047

2935. ATP:4-amino-2-methyl-5-phosphomethylpyrimidine phosphotransferase (r_0930)
   ATP + 4-amino-2-methyl-5-phosphomethylpyrimidine → ADP + 4-amino-2-methyl-5-diphosphomethylpyrimidine  (cytoplasm)
   Genes: KLMA_30047

2936. 2-methyl-4-amino-5-hydroxymethylpyrimidine-diphosphate:4-methyl-5-(2-phosphoethyl)-thiazole 2-methyl-4-aminopyridine-5-methenyltransferase (r_0927)
   3 H+ + 4-amino-2-methyl-5-diphosphomethylpyrimidine + 4-methyl-5-(2-phosphonooxyethyl)thiazole → diphosphate + TMP  (cytoplasm)
   Genes: KLMA_40552

2937. ATP:4-methyl-5-(2-hydroxyethyl)-thiazole 2-phosphotransferase (r_0929)
   ATP + 5-(2-hydroxyethyl)-4-methylthiazole → H+ + ADP + 4-methyl-5-(2-phosphonooxyethyl)thiazole  (cytoplasm)
   Genes: KLMA_40552

2938. FAD nucleotidohydrolase (r_0933)
   H2O + FAD → 2 H+ + AMP + FMN  (cytoplasm)
   Genes: KLMA_10559

2939. GTP 7,8-8,9-dihydrolase (diphosphate-forming) (r_0935)
   3 H2O + GTP → 3 H+ + diphosphate + formate + 2,5-diamino-4-hydroxy-6-(5-phosphoribosylamino)pyrimidine  (cytoplasm)
   Genes: KLMA_70349

2940. Pyridoxine:oxygen oxidoreductase (deaminating) (r_0947_1)
   oxygen + pyridoxine → hydrogen peroxide + pyridoxal  (cytoplasm)
   Genes: KLMA_70278

2941. Pyridoxine:oxygen oxidoreductase (deaminating) (r_0947_2)
   oxygen + pyridoxine → hydrogen peroxide + pyridoxal  (cytoplasm)
   Genes: KLMA_50241

2942. ATP:pyridoxine 5'-phosphotransferase (r_0948_1)
   ATP + pyridoxine → H+ + ADP + pyridoxine 5-phosphate  (cytoplasm)
   Genes: KLMA_10714

2943. Pyridoxine 5-phosphate:oxygen oxidoreductase (r_0945)
   oxygen + pyridoxine 5-phosphate → hydrogen peroxide + pyridoxal 5-phosphate  (cytoplasm)
   Genes: KLMA_50241

2944. ATP:pyridoxine 5'-phosphotransferase (r_0948_2)
   ATP + pyridoxine → H+ + ADP + pyridoxine 5-phosphate  (cytoplasm)
   Genes: KLMA_30504

2945. ATP:pyridoxal 5'-phosphotransferase (r_0949_1)
   ATP + pyridoxamine → H+ + ADP + pyridoxamine 5-phosphate  (cytoplasm)
   Genes: KLMA_10714

2946. ATP:pyridoxal 5'-phosphotransferase (r_0949_2)
   ATP + pyridoxamine → H+ + ADP + pyridoxamine 5-phosphate  (cytoplasm)
   Genes: KLMA_30504

2947. NAD+ glycohydrolase (r_0952)
   H2O + NAD → H+ + ADP-ribose + nicotinamide  (cytoplasm)

2948. ADP-ribose ribophosphohydrolase (r_0466)
   H2O + ADP-ribose → 2 H+ + AMP + D-ribose 5-phosphate  (cytoplasm)
   Genes: KLMA_80296

2949. ADP-ribose diphosphatase (r_1939)
   H2O + ADP-ribose → 2 H+ + AMP + ribose-5-phosphate  (cytoplasm)

2950. NAD+ phosphohydrolase (r_0953_1)
   H2O + NAD → 2 H+ + AMP + NMN  (cytoplasm)
   Genes: KLMA_10559

2951. NAD+ phosphohydrolase (r_0953_2)
   H2O + NAD → 2 H+ + AMP + NMN  (cytoplasm)
   Genes: KLMA_10640

2952. ATP:NAD+ 2'-phosphotransferase (r_0954)
   ATP + NAD → H+ + ADP + NADP(+)  (cytoplasm)
   Genes: KLMA_30282

2953. biotin:CoA ligase (AMP-forming); (r_0981)
   H+ + ATP + biotin → diphosphate + biotinyl-5-AMP  (cytoplasm)
   Genes: KLMA_60514

2954. GTP 8,9-hydrolase (r_0988)
   H2O + GTP → H+ + formamidopyrimidine nucleoside triphosphate  (cytoplasm)
   Genes: KLMA_10488

2955. formamidopyrimidine nucleoside triphosphate amidohydrolase (r_0998)
   H2O + formamidopyrimidine nucleoside triphosphate → H+ + formate + 2,5-diaminopyrimidine nucleoside triphosphate  (cytoplasm)
   Genes: KLMA_10488

2956. 2,5-Diaminopyrimidine nucleoside triphosphate mutase (r_0999)
   2,5-diaminopyrimidine nucleoside triphosphate → 2,5-diamino-6-(5-triphosphoryl-3,4-trihydroxy-2-oxopentyl)-amino-4-oxopyrimidine  (cytoplasm)
   Genes: KLMA_10488

2957. 2-Amino-4-hydroxy-6-(erythro-1,2,3-trihydroxypropyl) dihydropteridine triphosphate hydrolase (r_0997)
   2,5-diamino-6-(5-triphosphoryl-3,4-trihydroxy-2-oxopentyl)-amino-4-oxopyrimidine → H2O + 7,8-dihydroneopterin 3-triphosphate  (cytoplasm)
   Genes: KLMA_10488

2958. 2-Amino-4-hydroxy-6-(erythro-1,2,3-trihydroxypropyl) dihydropteridine triphosphate phosphohydrolase (alkaline optimum) (r_0996)
   3 H2O + 7,8-dihydroneopterin 3-triphosphate → 2 H+ + 3 phosphate + 7,8-dihydroneopterin  (cytoplasm)
   Genes: KLMA_70377

2959. 2-amino-4-hydroxy-6-(D-erythro-1,2,3-trihydroxypropyl)-7,8-dihydropteridine glycolaldehyde-lyase (r_0995)
   7,8-dihydroneopterin → 2-amino-6-(hydroxymethyl)-7,8-dihydropteridin-4-ol + glycolaldehyde  (cytoplasm)
   Genes: KLMA_10126

2960. ATP:2-amino-4-hydroxy-6-hydroxymethyl-7,8-dihydropteridine 6'-pyrophosphotransferase (r_0994)
   ATP + 2-amino-6-(hydroxymethyl)-7,8-dihydropteridin-4-ol → H+ + AMP + (2-amino-4-hydroxy-7,8-dihydropteridin-6-yl)methyl trihydrogen diphosphate  (cytoplasm)
   Genes: KLMA_10126

2961. S-Aminomethyldihydrolipoylprotein:(6S)-tetrahydrofolate aminomethyltransferase (ammonia-forming) (r_1017)
   H+ + 5-formyltetrahydrofolic acid → H2O + 5,10-methenyl-THF  (cytoplasm)
   Genes: KLMA_50231

2962. 5-Formyltetrahydrofolate cyclo-ligase (ADP-forming) (r_1018)
   ATP + 5-formyltetrahydrofolic acid → ADP + phosphate + 5,10-methenyl-THF  (cytoplasm)
   Genes: KLMA_10513

2963. Cytochrome c apocytochrome-c-lyase (r_1024_1)
   apocytochrome c + ferroheme b → cytochrome c  (cytoplasm)
   Genes: KLMA_80238

2964. Cytochrome c apocytochrome-c-lyase (r_1024_2)
   apocytochrome c + ferroheme b → cytochrome c  (cytoplasm)
   Genes: KLMA_60164

2965. Coproporphyrinogen:oxygen oxidoreductase(decarboxylating) (r_1033)
   2 H+ + oxygen + coproporphyrinogen III → 2 carbon dioxide + 2 H2O + protoporphyrinogen  (cytoplasm)
   Genes: KLMA_40115

2966. 2-hexaprenyl-6-methoxyphenol[m]+oxygen[m]=> 2-hexaprenyl-6-methoxy-1,4-benzoquinone[m]+H2O[m] (r_1041)
   oxygen + 2-hexaprenyl-6-methoxyphenol → H2O + 2-hexaprenyl-6-methoxy-1,4-benzoquinone  (mitochondrion)
   Genes: KLMA_10125

2967. 2-hexaprenyl-6-methoxy-3-methyl-1,4-benzoquinone[m]+H+[m]+NADPH[m]+oxygen[m]=> 2-hexaprenyl-5-hydroxy-6-methoxy-3-methyl-1,4-benzoquinone[m]+H2O[m]+NADP(+)[m] (r_1042)
   H+ + NADPH + oxygen + 2-hexaprenyl-6-methoxy-3-methyl-1,4-benzoquinone → H2O + NADP(+) + 2-hexaprenyl-5-hydroxy-6-methoxy-3-methyl-1,4-benzoquinone  (mitochondrion)
   Genes: KLMA_20608

2968. 4-hydroxybenzoate[m]+hexaprenyl diphosphate[m]=>3-hexaprenyl-4-hydroxybenzoic acid[m]+diphosphate[m] (r_1043)
   4-hydroxybenzoate + hexaprenyl diphosphate → 2 H+ + diphosphate + 3-hexaprenyl-4-hydroxybenzoic acid  (mitochondrion)
   Genes: KLMA_20244

2969. solanesyl-diphosphate:4-hydroxybenzoate nonaprenyltransferase (r_1044)
   4-hydroxybenzoate + nonaprenyl diphosphate → 2 H+ + diphosphate + nonaprenyl 4-hydroxybenzoate  (mitochondrion)
   Genes: KLMA_20244

2970. 4-hydroxybenzoate[m]+all-trans-polyprenyl diphosphate[m] => 4-hydroxy-3-polyprenylbenzoate[m]+diphosphate[m] (r_1045)
   4-hydroxybenzoate + all-trans-polyprenyl diphosphate → 2 H+ + diphosphate + 4-hydroxy-3-polyprenylbenzoate  (mitochondrion)
   Genes: KLMA_20244

2971. 4-Nitrophenyl phosphate phosphohydrolase (r_1073_1)
   H2O + 4-nitrophenyl phosphate → phosphate + 4-nitrophenol  (cytoplasm)
   Genes: KLMA_50608

2972. 4-Nitrophenyl phosphate phosphohydrolase (r_1073_2)
   H2O + 4-nitrophenyl phosphate → phosphate + 4-nitrophenol  (cytoplasm)
   Genes: KLMA_70377

2973. 4-Nitrophenyl phosphate phosphohydrolase (r_1074_1)
   H2O + 4-nitrophenyl phosphate → phosphate + 4-nitrophenol  (mitochondrion)
   Genes: KLMA_50608

2974. 4-Nitrophenyl phosphate phosphohydrolase (r_1074_2)
   H2O + 4-nitrophenyl phosphate → phosphate + 4-nitrophenol  (mitochondrion)
   Genes: KLMA_70377

2975. tamoxifen,NADPH:oxygen oxidoreductase (N-oxide-forming) (r_1090_1)
   H+ + NADPH + oxygen + tamoxifen → H2O + NADP(+) + tamoxifen N-oxide  (cytoplasm)
   Genes: KLMA_10464

2976. tamoxifen,NADPH:oxygen oxidoreductase (N-oxide-forming) (r_1090_2)
   H+ + NADPH + oxygen + tamoxifen → H2O + NADP(+) + tamoxifen N-oxide  (cytoplasm)
   Genes: KLMA_20781

2977. tamoxifen,NADPH:oxygen oxidoreductase (N-oxide-forming) (r_1090_3)
   H+ + NADPH + oxygen + tamoxifen → H2O + NADP(+) + tamoxifen N-oxide  (cytoplasm)
   Genes: KLMA_30019

2978. tamoxifen,NADPH:oxygen oxidoreductase (N-oxide-forming) (r_1090_4)
   H+ + NADPH + oxygen + tamoxifen → H2O + NADP(+) + tamoxifen N-oxide  (cytoplasm)
   Genes: KLMA_40153

2979. 5,6-dihydro-5-fluorouracil amidohydrolase (r_1095)
   H2O + 5,6-dihydro-5-fluorouracil → alpha-fluoro-beta-ureidopropionic acid  (cytoplasm)
   Genes: KLMA_60002

2980. L-Cysteine:tRNA(Cys) ligase (AMP-forming) (r_1098)
   ATP + L-cysteine + tRNA(Cys), mitochondrial → diphosphate + AMP + Cys-tRNA(Cys)  (mitochondrion)
   Genes: KLMA_10137

2981. L-Histidine:tRNA(His) ligase (AMP-forming) (r_1100)
   ATP + L-histidine + tRNA(His), mitochondrial → diphosphate + AMP + His-tRNA(His)  (mitochondrion)
   Genes: KLMA_70127

2982. Fructose conversions (beta-D-Fructose=>D-Fructose) (r_1116)
   beta-D-fructose → D-fructose  (cytoplasm)

2983. 2-acylglycerol acylhydrolase (r_1127)
   H2O + 2-acylglycerol → fatty acid + glycerol  (cytoplasm)
   Genes: KLMA_50217

2984. 2-Aminoacrylate aminohydrolase (r_1130_1)
   H2O + dehydroalanine → pyruvate + ammonium  (mitochondrion)
   Genes: KLMA_10018

2985. 2-Aminoacrylate aminohydrolase (r_1130_2)
   H2O + dehydroalanine → pyruvate + ammonium  (mitochondrion)
   Genes: KLMA_20637

2986. 3alpha,7alpha-Dihydroxy-5beta-cholestanate:CoA ligase (AMP-forming) (r_1135)
   ATP + coenzyme A + 3alpha,7alpha-dihydroxy-5beta-cholestanate → AMP + diphosphate + 3alpha,7alpha-dihydroxy-5beta-cholestanoyl-CoA  (cytoplasm)
   Genes: KLMA_50235

2987. acid phosphatase (secreted) (r_1140_1)
   H2O + FMN → phosphate + riboflavin  (extracellular)
   Genes: KLMA_10834

2988. acid phosphatase (secreted) (r_1140_2)
   H2O + FMN → phosphate + riboflavin  (extracellular)
   Genes: KLMA_20829

2989. aldehyde dehydrogenase (isoamyl alcohol, NAD) (r_1146_1)
   H+ + NADH + 3-methylbutanal → NAD + isoamylol  (mitochondrion)
   Genes: KLMA_40102

2990. aldehyde dehydrogenase (isoamyl alcohol, NAD) (r_1146_2)
   H+ + NADH + 3-methylbutanal → NAD + isoamylol  (mitochondrion)
   Genes: KLMA_40220

2991. aldehyde dehydrogenase (isoamyl alcohol, NAD) (r_1146_3)
   H+ + NADH + 3-methylbutanal → NAD + isoamylol  (mitochondrion)
   Genes: KLMA_80306

2992. aldehyde dehydrogenase (isoamyl alcohol, NAD) (r_1146_4)
   H+ + NADH + 3-methylbutanal → NAD + isoamylol  (mitochondrion)
   Genes: KLMA_20158

2993. aldehyde dehydrogenase (isoamyl alcohol, NAD) (r_1146_5)
   H+ + NADH + 3-methylbutanal → NAD + isoamylol  (mitochondrion)
   Genes: KLMA_20005

2994. aldehyde dehydrogenase (isoamyl alcohol, NAD) (r_1146_6)
   H+ + NADH + 3-methylbutanal → NAD + isoamylol  (mitochondrion)
   Genes: KLMA_50315

2995. aldehyde dehydrogenase (isoamyl alcohol, NAD) (r_1146_7)
   H+ + NADH + 3-methylbutanal → NAD + isoamylol  (mitochondrion)
   Genes: KLMA_40624